One subsystem of Path2Models BMID000000141596, a genome-scale metabolic model of Conexibacter woesei (strain DSM 14684 / JCM 11494 / NBRC 100937 / ID131577): 4 reactions and 4 genes.
The model assigns no subsystems; reactions are grouped by the KEGG pathway of their KEGG reaction, so a group may be only a fragment of its pathway. Arrows are two-way because the pipeline did not curate directions.

1. FMNH2:NAD+ oxidoreductase, EC 1.5.1.-, 1.5.1.29, 1.5.1.39, 1.5.1.41, 1.5.1.42
   2 H(+) + NADH(2-) + flavin mononucleotide <=> FMNH2 + NAD(+)  (intracellular)
   Genes: Cwoe_4850 or MetaCyc_GH82_2176_MONOMER or MetaCyc_GH82_4003_MONOMER or MetaCyc_GH82_4608_MONOMER
   KEGG R05705

2. R06696
   H2O + Dihydrokalafungin <=> dioxygen + 5-Deoxodihydrokalafungin  (intracellular)
   KEGG R06696

3. R09308, EC 4.2.1.-
   H2O + (S)-DNPA <=> 2-((1R,3S),-1',9'-dihydroxy-1'-methyl-10'-oxo-3',4',5',10'-tetrahydro-1H-benzo[g]isochromen-3'-yl)acetate  (intracellular)
   KEGG R09308

4. R09307
   (S)-4-(3'-acetyl-5'-hydroxy-4'-oxo-1',4'-dihydronapthalen-2'-yl)-3-hydroxybutanoate <=> 2-((1R,3S),-1',9'-dihydroxy-1'-methyl-10'-oxo-3',4',5',10'-tetrahydro-1H-benzo[g]isochromen-3'-yl)acetate  (intracellular)
   KEGG R09307

Subsystem: Biosynthesis of type II polyketide products